One subsystem of Model Exported from COBRA Toolbox (pwendering/COMMIT), a genome-scale metabolic model of an organism or community that the file does not name: 325 reactions and 242 genes (part 1 of 2).
The model file names no subsystems; reactions are grouped by the subsystem or pathway that their identifiers have in BiGG, VMH, KEGG or MetaCyc, so a group may be only a fragment of its pathway.

1. MNXR94675_e
   1,2-Diacyl-sn-glycerol (didodecanoyl, n-C12:0) [extracellular space] -> 1,2-Diacyl-sn-glycerol (didodecanoyl, n-C12:0) [cytosol]

2. MNXR94676_e
   1,2-Diacyl-sn-glycerol (ditetradecanoyl, n-C14:0) [extracellular space] -> 1,2-Diacyl-sn-glycerol (ditetradecanoyl, n-C14:0) [cytosol]

3. MNXR94677_e
   1,2-Diacyl-sn-glycerol (ditetradec-7-enoyl, n-C14:1) [extracellular space] -> 1,2-Diacyl-sn-glycerol (ditetradec-7-enoyl, n-C14:1) [cytosol]

4. MNXR94678_e
   1,2-Diacyl-sn-glycerol (dihexadecanoyl, n-C16:0) [extracellular space] -> 1,2-Diacyl-sn-glycerol (dihexadecanoyl, n-C16:0) [cytosol]

5. MNXR94679_e
   1,2-Diacyl-sn-glycerol (dihexadec-9-enoyl, n-C16:1) [extracellular space] -> 1,2-Diacyl-sn-glycerol (dihexadec-9-enoyl, n-C16:1) [cytosol]

6. MNXR94680_e
   1,2-Diacyl-sn-glycerol (dioctadecanoyl, n-C18:0) [extracellular space] -> 1,2-Diacyl-sn-glycerol (dioctadecanoyl, n-C18:0) [cytosol]

7. MNXR94681_e
   1,2-Diacyl-sn-glycerol (dioctadec-11-enoyl, n-C18:1) [extracellular space] -> 1,2-Diacyl-sn-glycerol (dioctadec-11-enoyl, n-C18:1) [cytosol]

8. MNXR94747_e
   2-hexadec-9-enoyl-sn-glycerol 3-phosphate [extracellular space] -> 2-hexadec-9-enoyl-sn-glycerol 3-phosphate [cytosol]

9. MNXR94750_e
   2-Acyl-sn-glycero-3-phosphoethanolamine (n-C12:0) [extracellular space] -> 2-Acyl-sn-glycero-3-phosphoethanolamine (n-C12:0) [cytosol]

10. MNXR94751_e
   2-Acyl-sn-glycero-3-phosphoethanolamine (n-C14:0) [extracellular space] -> 2-Acyl-sn-glycero-3-phosphoethanolamine (n-C14:0) [cytosol]

11. MNXR94752_e
   2-Acyl-sn-glycero-3-phosphoethanolamine (n-C14:1) [extracellular space] -> 2-Acyl-sn-glycero-3-phosphoethanolamine (n-C14:1) [cytosol]

12. MNXR94753_e
   2-Acyl-sn-glycero-3-phosphoethanolamine (n-C16:0) [extracellular space] -> 2-Acyl-sn-glycero-3-phosphoethanolamine (n-C16:0) [cytosol]

13. MNXR94754_e
   2-Acyl-sn-glycero-3-phosphoethanolamine (n-C16:1) [extracellular space] -> 2-Acyl-sn-glycero-3-phosphoethanolamine (n-C16:1) [cytosol]

14. MNXR94755_e
   2-Acyl-sn-glycero-3-phosphoethanolamine (n-C18:0) [extracellular space] -> 2-Acyl-sn-glycero-3-phosphoethanolamine (n-C18:0) [cytosol]

15. MNXR94756_e
   2-Acyl-sn-glycero-3-phosphoethanolamine (n-C18:1) [extracellular space] -> 2-Acyl-sn-glycero-3-phosphoethanolamine (n-C18:1) [cytosol]

16. MNXR94764_e
   2-Acyl-sn-glycero-3-phosphoglycerol (n-C12:0) [extracellular space] -> 2-Acyl-sn-glycero-3-phosphoglycerol (n-C12:0) [cytosol]

17. MNXR94765_e
   2-Acyl-sn-glycero-3-phosphoglycerol (n-C14:0) [extracellular space] -> 2-Acyl-sn-glycero-3-phosphoglycerol (n-C14:0) [cytosol]

18. MNXR94766_e
   2-Acyl-sn-glycero-3-phosphoglycerol (n-C14:1) [extracellular space] -> 2-Acyl-sn-glycero-3-phosphoglycerol (n-C14:1) [cytosol]

19. MNXR94767_e
   2-Acyl-sn-glycero-3-phosphoglycerol (n-C16:0) [extracellular space] -> 2-Acyl-sn-glycero-3-phosphoglycerol (n-C16:0) [cytosol]

20. MNXR94768_e
   2-Acyl-sn-glycero-3-phosphoglycerol (n-C16:1) [extracellular space] -> 2-Acyl-sn-glycero-3-phosphoglycerol (n-C16:1) [cytosol]

21. MNXR94769_e
   2-Acyl-sn-glycero-3-phosphoglycerol (n-C18:0) [extracellular space] -> 2-Acyl-sn-glycero-3-phosphoglycerol (n-C18:0) [cytosol]

22. MNXR94770_e
   2-Acyl-sn-glycero-3-phosphoglycerol (n-C18:1) [extracellular space] -> 2-Acyl-sn-glycero-3-phosphoglycerol (n-C18:1) [cytosol]

23. MNXR94970_e
   H2O [cytosol] + ATP [cytosol] + L-alanine-D-glutamate-meso-2,6-diaminoheptanedioate [extracellular space] -> H+ [cytosol] + ADP [cytosol] + Phosphate [cytosol] + L-alanine-D-glutamate-meso-2,6-diaminoheptanedioate [cytosol]
   Genes: (Soil761|Soil761.peg.2884 and Soil761|Soil761.peg.3316) or (Soil761|Soil761.peg.2884 and Soil761|Soil761.peg.3032 and Soil761|Soil761.peg.3316)

24. MNXR95050_e
   H2O [cytosol] + ATP [cytosol] + L-alanine-D-glutamate-meso-2,6-diaminoheptanedioate-D-alanine [extracellular space] -> H+ [cytosol] + L-alanine-D-glutamate-meso-2,6-diaminoheptanedioate-D-alanine [cytosol] + ADP [cytosol] + Phosphate [cytosol]
   Genes: Soil761|Soil761.peg.2884 and Soil761|Soil761.peg.3316

25. MNXR95545_e
   H+ [extracellular space] + N-Acetyl-D-glucosamine(anhydrous)N-Acetylmuramyl-tripeptide [extracellular space] -> H+ [cytosol] + N-Acetyl-D-glucosamine(anhydrous)N-Acetylmuramyl-tripeptide [cytosol]

26. MNXR95549_e
   H+ [extracellular space] + N-Acetyl-D-glucosamine(anhydrous)N-Acetylmuramyl-tetrapeptide [extracellular space] -> H+ [cytosol] + N-Acetyl-D-glucosamine(anhydrous)N-Acetylmuramyl-tetrapeptide [cytosol]

27. MNXR95555_e
   H+ [extracellular space] + N-Acetyl-D-glucosamine(anhydrous)N-Acetylmuramic acid [extracellular space] -> H+ [cytosol] + N-Acetyl-D-glucosamine(anhydrous)N-Acetylmuramic acid [cytosol]

28. MNXR95677_e
   H2O [cytosol] + ATP [cytosol] + D-Alanyl-D-alanine [extracellular space] -> H+ [cytosol] + D-Alanyl-D-alanine [cytosol] + ADP [cytosol] + Phosphate [cytosol]
   Genes: (Soil761|Soil761.peg.3317 and Soil761|Soil761.peg.477) or (Soil761|Soil761.peg.3317 and Soil761|Soil761.peg.478) or (Soil761|Soil761.peg.3318 and Soil761|Soil761.peg.478) or (Soil761|Soil761.peg.477 and Soil761|Soil761.peg.478) or (Soil761|Soil761.peg.3317 and Soil761|Soil761.peg.3318 and Soil761|Soil761.peg.478) or (Soil761|Soil761.peg.3317 and Soil761|Soil761.peg.477 and Soil761|Soil761.peg.478) or (Soil761|Soil761.peg.294 and Soil761|Soil761.peg.3316 and Soil761|Soil761.peg.3317 and Soil761|Soil761.peg.477) or (Soil761|Soil761.peg.294 and Soil761|Soil761.peg.3316 and Soil761|Soil761.peg.3317 and Soil761|Soil761.peg.476 and Soil761|Soil761.peg.477)

29. MNXR96072_e
   H2O [cytosol] + ATP [cytosol] + Arsenite [cytosol] -> H+ [cytosol] + ADP [cytosol] + Phosphate [cytosol] + Arsenite [extracellular space]
   Genes: Soil761|Soil761.peg.2350

30. MNXR96073_c
   Arsenite [cytosol] <-> Arsenite [extracellular space]
   Genes: Soil761|Soil761.peg.2350

31. MNXR96370_e
   Benzoate [extracellular space] <-> Benzoate [cytosol]
   Genes: none (spontaneous)

32. MNXR96371_e
   H+ [extracellular space] + Benzoate [extracellular space] -> H+ [cytosol] + Benzoate [cytosol]
   Genes: Soil761|Soil761.peg.1497 or Soil761|Soil761.peg.4641

33. MNXR96656_e
   H2O [cytosol] + ATP [cytosol] + Cys-Gly [extracellular space] -> H+ [cytosol] + Cys-Gly [cytosol] + ADP [cytosol] + Phosphate [cytosol]
   Genes: (Soil761|Soil761.peg.294 and Soil761|Soil761.peg.3316 and Soil761|Soil761.peg.3317 and Soil761|Soil761.peg.477) or (Soil761|Soil761.peg.294 and Soil761|Soil761.peg.3316 and Soil761|Soil761.peg.3317 and Soil761|Soil761.peg.476 and Soil761|Soil761.peg.477)

34. MNXR96796_e
   H+ [cytosol] + 2 Chloride [extracellular space] <-> 2 Chloride [cytosol] + H+ [extracellular space]

35. MNXR96810_e
   CO2 [extracellular space] <-> CO2 [cytosol]
   Genes: none (spontaneous)

36. MNXR96905_e
   H2O [cytosol] + ATP [cytosol] + L-Carnitine [extracellular space] -> H+ [cytosol] + L-Carnitine [cytosol] + ADP [cytosol] + Phosphate [cytosol]
   Genes: Soil761|Soil761.peg.2567 or Soil761|Soil761.peg.682 or (Soil761|Soil761.peg.3042 and Soil761|Soil761.peg.3043 and Soil761|Soil761.peg.3044 and Soil761|Soil761.peg.3045)

37. MNXR96907_e
   H+ [extracellular space] + L-Carnitine [extracellular space] <-> H+ [cytosol] + L-Carnitine [cytosol]
   Genes: Soil761|Soil761.peg.4519

38. MNXR138185_e
   H2O [cytosol] + ATP [cytosol] + Crotonobetaine [extracellular space] -> H+ [cytosol] + ADP [cytosol] + Phosphate [cytosol] + Crotonobetaine [cytosol]

39. MNXR138186_e
   H+ [extracellular space] + Crotonobetaine [extracellular space] <-> H+ [cytosol] + Crotonobetaine [cytosol]
   Genes: Soil761|Soil761.peg.4519

40. MNXR97037_e
   2 H+ [cytosol] + Menaquinol 7 C46H66O2 [cytosol] + 0.5 O2 [cytosol] -> Menaquinone 7 C46H64O2 [cytosol] + H2O [cytosol] + 2 H+ [extracellular space]
   Genes: Soil761|Soil761.peg.4307

41. MNXR97031_e
   2 H+ [cytosol] + Ubiquinol-8 [cytosol] + 0.5 O2 [cytosol] -> H2O [cytosol] + Ubiquinone-8 [cytosol] + 2 H+ [extracellular space]
   Genes: Soil761|Soil761.peg.4306 and Soil761|Soil761.peg.4307 and Soil761|Soil761.peg.4308

42. MNXR97135_e
   H+ [extracellular space] + D-Alanine [extracellular space] -> H+ [cytosol] + D-Alanine [cytosol]
   Genes: Soil761|Soil761.peg.4189

43. MNXR99144_e
   CoA [cytosol] + ATP [cytosol] + H+ [extracellular space] + Dodecanoate (n-C12:0) [extracellular space] -> H+ [cytosol] + Diphosphate [cytosol] + AMP [cytosol] + Dodecanoyl-CoA (n-C12:0CoA) [cytosol]
   Genes: Soil761|Soil761.peg.1169 or Soil761|Soil761.peg.209 or Soil761|Soil761.peg.2344 or Soil761|Soil761.peg.4236

44. MNXR99147_e
   CoA [cytosol] + ATP [cytosol] + H+ [extracellular space] + Tetradecanoate (n-C14:0) [extracellular space] -> H+ [cytosol] + Diphosphate [cytosol] + AMP [cytosol] + Tetradecanoyl-CoA (n-C14:0CoA) [cytosol]
   Genes: Soil761|Soil761.peg.1169 or Soil761|Soil761.peg.209 or Soil761|Soil761.peg.2344 or Soil761|Soil761.peg.4236

45. MNXR99149_e
   CoA [cytosol] + ATP [cytosol] + H+ [extracellular space] + Tetradecenoate (n-C14:1) [extracellular space] -> H+ [cytosol] + Diphosphate [cytosol] + AMP [cytosol] + Tetradecenoyl-CoA (n-C14:1CoA) [cytosol]
   Genes: Soil761|Soil761.peg.209 or Soil761|Soil761.peg.2344 or Soil761|Soil761.peg.4236

46. MNXR99155_e
   CoA [cytosol] + ATP [cytosol] + H+ [extracellular space] + Hexadecanoate (n-C16:0) [extracellular space] -> H+ [cytosol] + Diphosphate [cytosol] + AMP [cytosol] + Palmitoyl-CoA (n-C16:0CoA) [cytosol]
   Genes: Soil761|Soil761.peg.1169 or Soil761|Soil761.peg.209 or Soil761|Soil761.peg.2344 or Soil761|Soil761.peg.4236

47. MNXR99158_e
   CoA [cytosol] + ATP [cytosol] + H+ [extracellular space] + Hexadecenoate (n-C16:1) [extracellular space] -> H+ [cytosol] + Diphosphate [cytosol] + AMP [cytosol] + Hexadecenoyl-CoA (n-C16:1CoA) [cytosol]
   Genes: Soil761|Soil761.peg.209 or Soil761|Soil761.peg.2344 or Soil761|Soil761.peg.4236

48. MNXR99167_e
   CoA [cytosol] + ATP [cytosol] + H+ [extracellular space] + Octadecanoate (n-C18:0) [extracellular space] -> H+ [cytosol] + Diphosphate [cytosol] + AMP [cytosol] + Stearoyl-CoA (n-C18:0CoA) [cytosol]
   Genes: Soil761|Soil761.peg.209 or Soil761|Soil761.peg.2344 or Soil761|Soil761.peg.4236

49. MNXR99173_e
   CoA [cytosol] + ATP [cytosol] + H+ [extracellular space] + Octadecenoate (n-C18:1) [extracellular space] -> H+ [cytosol] + Diphosphate [cytosol] + AMP [cytosol] + Octadecenoyl-CoA (n-C18:1CoA) [cytosol]
   Genes: Soil761|Soil761.peg.209 or Soil761|Soil761.peg.2344 or Soil761|Soil761.peg.4236

50. MNXR99476_e
   3 H+ [cytosol] + Ubiquinone-8 [cytosol] + Formate [cytosol] -> CO2 [cytosol] + Ubiquinol-8 [cytosol] + 2 H+ [extracellular space]
   Genes: Soil761|Soil761.peg.562 and Soil761|Soil761.peg.563

51. MNXR99525_e
   H2O [cytosol] + ATP [cytosol] + Fe3+ [extracellular space] -> H+ [cytosol] + Fe3+ [cytosol] + ADP [cytosol] + Phosphate [cytosol]
   Genes: Soil761|Soil761.peg.4118

52. MNXR99513_e
   H2O [cytosol] + GTP [cytosol] + Fe3+ [extracellular space] -> H+ [cytosol] + Fe3+ [cytosol] + GDP [cytosol] + Phosphate [cytosol]
   Genes: Soil761|Soil761.peg.773

53. MNXR99522_e
   Fe3+ [extracellular space] -> Fe3+ [cytosol]
   Genes: Soil761|Soil761.peg.2332 and Soil761|Soil761.peg.2333 and Soil761|Soil761.peg.2334

54. MNXR100236_e
   H2O [cytosol] + ATP [cytosol] + D-Glucose [extracellular space] -> H+ [cytosol] + D-Glucose [cytosol] + ADP [cytosol] + Phosphate [cytosol]
   Genes: Soil761|Soil761.peg.2839 or (Soil761|Soil761.peg.1276 and Soil761|Soil761.peg.1636 and Soil761|Soil761.peg.1637)

55. MNXR134812_c
   H+ [cytosol] + D-Mannose [cytosol] + D-Glucose [extracellular space] <-> D-Glucose [cytosol] + H+ [extracellular space] + D-Mannose [extracellular space]
   Genes: Soil761|Soil761.peg.1892

56. MNXR138580_e
   Phosphoenolpyruvate [cytosol] + D-Mannose [extracellular space] -> Pyruvate [cytosol] + D-Mannose 6-phosphate [cytosol]
   Genes: Soil761|Soil761.peg.4513 or (Soil761|Soil761.peg.1885 and Soil761|Soil761.peg.4513)

57. MNXR104643_c
   Phosphoenolpyruvate [cytosol] + Sucrose [extracellular space] <-> 6 Phosphosucrose [cytosol] + Pyruvate [cytosol]
   Genes: Soil761|Soil761.peg.1885

58. MNXR101403_c
   H+ [extracellular space] + D-Mannose [extracellular space] <-> H+ [cytosol] + D-Mannose [cytosol]
   Genes: Soil761|Soil761.peg.1892

59. MNXR100177_e
   Ubiquinone-8 [cytosol] + H2O [extracellular space] + D-Glucose [extracellular space] -> Ubiquinol-8 [cytosol] + H+ [extracellular space] + D-Gluconate [extracellular space]
   Genes: Soil761|Soil761.peg.288

60. MNXR100209_e
   H+ [extracellular space] + D-Gluconate [extracellular space] -> H+ [cytosol] + D-Gluconate [cytosol]
   Genes: Soil761|Soil761.peg.2509

61. MNXR100237_e
   Phosphoenolpyruvate [cytosol] + D-Glucose [extracellular space] -> D-Glucose 6-phosphate [cytosol] + Pyruvate [cytosol]
   Genes: Soil761|Soil761.peg.1197 or Soil761|Soil761.peg.4513 or (Soil761|Soil761.peg.1198 and Soil761|Soil761.peg.4513) or (Soil761|Soil761.peg.1885 and Soil761|Soil761.peg.4513)

62. MNXR100238_e
   H+ [extracellular space] + D-Glucose [extracellular space] -> H+ [cytosol] + D-Glucose [cytosol]
   Genes: Soil761|Soil761.peg.1892

63. MNXR100466_e
   H+ [extracellular space] + Guanine [extracellular space] -> H+ [cytosol] + Guanine [cytosol]
   Genes: Soil761|Soil761.peg.1661

64. MNXR100465_e
   Guanine [extracellular space] <-> Guanine [cytosol]

65. MNXR98641_e
   H2O [extracellular space] <-> H2O [cytosol]
   Genes: Soil761|Soil761.peg.316 (can also be spontaneous)

66. MNXR100583_e
   H+ [extracellular space] + Hexadecanoate (n-C16:0) [extracellular space] -> H+ [cytosol] + Hexadecanoate (n-C16:0) [cytosol]
   Genes: Soil761|Soil761.peg.2084

67. MNXR100644_e
   H2O [cytosol] + ATP [cytosol] + L-Histidine [extracellular space] -> H+ [cytosol] + L-Histidine [cytosol] + ADP [cytosol] + Phosphate [cytosol]
   Genes: Soil761|Soil761.peg.2282

68. MNXR100645_e
   H+ [extracellular space] + L-Histidine [extracellular space] <-> H+ [cytosol] + L-Histidine [cytosol]
   Genes: Soil761|Soil761.peg.2521 or Soil761|Soil761.peg.834

69. MNXR100748_e
   H+ [extracellular space] + Hypoxanthine [extracellular space] -> H+ [cytosol] + Hypoxanthine [cytosol]
   Genes: Soil761|Soil761.peg.1661

70. MNXR100749_e
   Hypoxanthine [extracellular space] <-> Hypoxanthine [cytosol]

71. MNXR100846_e
   H2O [cytosol] + ATP [cytosol] + Myo-Inositol [extracellular space] -> H+ [cytosol] + Myo-Inositol [cytosol] + ADP [cytosol] + Phosphate [cytosol]
   Genes: Soil761|Soil761.peg.1491 and Soil761|Soil761.peg.954

72. MNXR100841_e
   H+ [extracellular space] + Myo-Inositol [extracellular space] <-> H+ [cytosol] + Myo-Inositol [cytosol]
   Genes: Soil761|Soil761.peg.3868

73. MNXR101054_e
   H2O [cytosol] + ATP [cytosol] + L-Leucine [extracellular space] -> H+ [cytosol] + L-Leucine [cytosol] + ADP [cytosol] + Phosphate [cytosol]
   Genes: (Soil761|Soil761.peg.2609 and Soil761|Soil761.peg.630) or (Soil761|Soil761.peg.2607 and Soil761|Soil761.peg.2609 and Soil761|Soil761.peg.2610)

74. MNXR101055_e
   H+ [extracellular space] + L-Leucine [extracellular space] <-> H+ [cytosol] + L-Leucine [cytosol]

75. MNXR101731_e
   2 Undecaprenyl-diphospho-N-acetylmuramoyl-(N-acetylglucosamine)-L-ala-D-glu-meso-2,6-diaminopimeloyl-D-ala-D-ala [cytosol] -> 2 H+ [cytosol] + 2 Undecaprenyl diphosphate [cytosol] + Two linked disacharide pentapeptide murein units (uncrosslinked, middle of chain) [extracellular space]
   Genes: Soil761|Soil761.peg.1717 or Soil761|Soil761.peg.1927 or Soil761|Soil761.peg.2217

76. MNXR101732_e
   Two linked disacharide pentapeptide murein units (uncrosslinked, middle of chain) [extracellular space] + Undecaprenyl-diphospho-N-acetylmuramoyl-(N-acetylglucosamine)-L-ala-D-glu-meso-2,6-diaminopimeloyl-D-ala-D-ala [cytosol] -> H+ [cytosol] + Undecaprenyl diphosphate [cytosol] + Three linked disacharide pentapeptide murein units (uncrosslinked, middle of chain) [extracellular space]
   Genes: Soil761|Soil761.peg.1927

77. MNXR101802_e
   H2O [cytosol] + Sodium [cytosol] + ATP [cytosol] -> H+ [cytosol] + ADP [cytosol] + Phosphate [cytosol] + Sodium [extracellular space]
   Genes: Soil761|Soil761.peg.2567

78. MNXR101873_e
   4.5 H+ [cytosol] + NADH [cytosol] + Ubiquinone-8 [cytosol] -> Ubiquinol-8 [cytosol] + NAD+ [cytosol] + 3.5 H+ [extracellular space]
   Genes: Soil761|Soil761.peg.1406

79. MNXR101875_e
   3.8 H+ [cytosol] + NADH [cytosol] + 2-Demethylmenaquinone 8 [cytosol] -> 2-Demethylmenaquinol 8 [cytosol] + NAD+ [cytosol] + 2.8 H+ [extracellular space]
   Genes: Soil761|Soil761.peg.1406

80. MNXR101877_e
   3 H+ [cytosol] + NADH [cytosol] + Ubiquinone [cytosol] -> Ubiquinol [cytosol] + NAD+ [cytosol] + 2 H+ [extracellular space]
   Genes: Soil761|Soil761.peg.4400

81. MNXR101803_e
   Sodium [cytosol] + H+ [extracellular space] -> H+ [cytosol] + Sodium [extracellular space]
   Genes: Soil761|Soil761.peg.1404 or Soil761|Soil761.peg.1405 or Soil761|Soil761.peg.1406 or Soil761|Soil761.peg.1662 or Soil761|Soil761.peg.334 or (Soil761|Soil761.peg.1405 and Soil761|Soil761.peg.1406) or (Soil761|Soil761.peg.1401 and Soil761|Soil761.peg.1405 and Soil761|Soil761.peg.1406)

82. MNXR101950_e
   Ammonium [extracellular space] <-> Ammonium [cytosol]
   Genes: Soil761|Soil761.peg.1306 (can also be spontaneous)

83. MNXR101991_e
   H2O [cytosol] + ATP [cytosol] + Nitrate [extracellular space] -> H+ [cytosol] + Nitrate [cytosol] + ADP [cytosol] + Phosphate [cytosol]
   Genes: Soil761|Soil761.peg.2299

84. MNXR138656_e
   4 H+ [cytosol] + Nitrate [cytosol] + 2 Ferrocytochrome C [cytosol] -> Nitrite [cytosol] + H2O [cytosol] + 2 H+ [extracellular space] + 2 Ferricytochrome c C42H52FeN8O6S2 [cytosol]

85. MNXR101912_e
   Nitrite [cytosol] -> Nitrite [extracellular space]
   Genes: Soil761|Soil761.peg.2692

86. MNXR101984_c
   H+ [extracellular space] + Nitrite [extracellular space] <-> H+ [cytosol] + Nitrite [cytosol]
   Genes: Soil761|Soil761.peg.3886 or Soil761|Soil761.peg.4645 or Soil761|Soil761.peg.2692 or Soil761|Soil761.peg.3110

87. MNXR101988_c
   2 H+ [cytosol] + Nitrate [cytosol] + Menaquinol 8 [cytosol] <-> Nitrite [cytosol] + H2O [cytosol] + Menaquinone 8 [cytosol] + 2 H+ [extracellular space]
   Genes: Soil761|Soil761.peg.2039 or Soil761|Soil761.peg.2682 or Soil761|Soil761.peg.2685 or Soil761|Soil761.peg.2690 or Soil761|Soil761.peg.2038 or Soil761|Soil761.peg.2691 or Soil761|Soil761.peg.3284

88. MNXR99477_e
   3 H+ [cytosol] + Formate [cytosol] + Menaquinone 8 [cytosol] -> CO2 [cytosol] + Menaquinol 8 [cytosol] + 2 H+ [extracellular space]
   Genes: Soil761|Soil761.peg.562 and Soil761|Soil761.peg.563

89. MNXR97032_e
   2 H+ [cytosol] + Menaquinol 8 [cytosol] + 0.5 O2 [cytosol] -> H2O [cytosol] + Menaquinone 8 [cytosol] + 2 H+ [extracellular space]
   Genes: Soil761|Soil761.peg.4306 and Soil761|Soil761.peg.4307 and Soil761|Soil761.peg.4308

90. MNXR99480_e
   2 H+ [cytosol] + Menaquinone 8 [cytosol] + Formate [extracellular space] -> Menaquinol 8 [cytosol] + H+ [extracellular space] + CO2 [extracellular space]
   Genes: Soil761|Soil761.peg.562 or Soil761|Soil761.peg.563 or (Soil761|Soil761.peg.562 and Soil761|Soil761.peg.563)

91. MNXR138201_e
   H+ [cytosol] + Menaquinol 8 [cytosol] + 2 Ferricytochrome c C42H52FeN8O6S2 [cytosol] -> Menaquinone 8 [cytosol] + 3 H+ [extracellular space] + 2 Ferrocytochrome C [cytosol]
   Genes: Soil761|Soil761.peg.1523

92. MNXR99481_e
   2 H+ [cytosol] + Menaquinone 8 [cytosol] + Formate [extracellular space] -> CO2 [cytosol] + Menaquinol 8 [cytosol] + H+ [extracellular space]
   Genes: Soil761|Soil761.peg.562 and Soil761|Soil761.peg.563

93. MNXR101874_e
   3 H+ [cytosol] + NADH [cytosol] + Menaquinone 8 [cytosol] -> Menaquinol 8 [cytosol] + NAD+ [cytosol] + 2 H+ [extracellular space]
   Genes: Soil761|Soil761.peg.1406

94. MNXR138190_c
   6 H+ [cytosol] + 0.5 O2 [cytosol] + 2 Ferrocytochrome C [cytosol] <-> H2O [cytosol] + 4 H+ [extracellular space] + 2 Ferricytochrome c C42H52FeN8O6S2 [cytosol]
   Genes: Soil761|Soil761.peg.761 or Soil761|Soil761.peg.951 or Soil761|Soil761.peg.2096 or Soil761|Soil761.peg.2095 or (Soil761|Soil761.peg.759 and Soil761|Soil761.peg.752 and Soil761|Soil761.peg.2097) or Soil761|Soil761.peg.762

95. MNXR96965_e
   2 H+ [cytosol] + Ubiquinol [cytosol] + 2 Ferricytochrome c C42H52FeN8O6S2 [cytosol] -> Ubiquinone [cytosol] + 2 H+ [extracellular space] + 2 Ferrocytochrome c C42H53FeN8O6S2 [cytosol]
   Genes: Soil761|Soil761.peg.753 and Soil761|Soil761.peg.754 and Soil761|Soil761.peg.755

96. MNXR102059_e
   2 H+ [cytosol] + Menaquinol 7 C46H66O2 [cytosol] + Nitrate [cytosol] -> Nitrite [cytosol] + Menaquinone 7 C46H64O2 [cytosol] + H2O [cytosol] + 2 H+ [extracellular space]
   Genes: Soil761|Soil761.peg.2691

97. MNXR101986_c
   2 H+ [cytosol] + Ubiquinol-8 [cytosol] + Nitrate [cytosol] -> Nitrite [cytosol] + H2O [cytosol] + Ubiquinone-8 [cytosol] + 2 H+ [extracellular space]
   Genes: Soil761|Soil761.peg.3284 or Soil761|Soil761.peg.2691 or Soil761|Soil761.peg.2038

98. MNXR101993_c
   H+ [extracellular space] + Nitrate [extracellular space] <-> H+ [cytosol] + Nitrate [cytosol]
   Genes: Soil761|Soil761.peg.3886 or Soil761|Soil761.peg.3110 or Soil761|Soil761.peg.2692 or Soil761|Soil761.peg.4645

99. MNXR102090_e
   O2 [extracellular space] <-> O2 [cytosol]
   Genes: none (spontaneous)

100. MNXR102304_e
   H2O [cytosol] + ATP [cytosol] + 1,2-didodecanoyl-sn-glycerol 3-phosphate [cytosol] -> H+ [cytosol] + ADP [cytosol] + Phosphate [cytosol] + 1,2-didodecanoyl-sn-glycerol 3-phosphate [extracellular space]
   Genes: Soil761|Soil761.peg.3853 or Soil761|Soil761.peg.3898

101. MNXR102305_e
   H2O [cytosol] + ATP [cytosol] + 1,2-ditetradecanoyl-sn-glycerol 3-phosphate [cytosol] -> H+ [cytosol] + ADP [cytosol] + Phosphate [cytosol] + 1,2-ditetradecanoyl-sn-glycerol 3-phosphate [extracellular space]
   Genes: Soil761|Soil761.peg.3853 or Soil761|Soil761.peg.3898

102. MNXR102306_e
   H2O [cytosol] + ATP [cytosol] + 1,2-ditetradec-7-enoyl-sn-glycerol 3-phosphate [cytosol] -> H+ [cytosol] + ADP [cytosol] + Phosphate [cytosol] + 1,2-ditetradec-7-enoyl-sn-glycerol 3-phosphate [extracellular space]
   Genes: Soil761|Soil761.peg.3853 or Soil761|Soil761.peg.3898

103. MNXR102307_e
   1,2-dihexadecanoyl-sn-glycerol 3-phosphate [cytosol] + H2O [cytosol] + ATP [cytosol] -> H+ [cytosol] + ADP [cytosol] + Phosphate [cytosol] + 1,2-dihexadecanoyl-sn-glycerol 3-phosphate [extracellular space]
   Genes: Soil761|Soil761.peg.3853 or Soil761|Soil761.peg.3898

104. MNXR102308_e
   H2O [cytosol] + ATP [cytosol] + 1,2-dihexadec-9-enoyl-sn-glycerol 3-phosphate [cytosol] -> H+ [cytosol] + ADP [cytosol] + Phosphate [cytosol] + 1,2-dihexadec-9-enoyl-sn-glycerol 3-phosphate [extracellular space]
   Genes: Soil761|Soil761.peg.3853 or Soil761|Soil761.peg.3898

105. MNXR102309_e
   H2O [cytosol] + ATP [cytosol] + 1,2-dioctadecanoyl-sn-glycerol 3-phosphate [cytosol] -> H+ [cytosol] + ADP [cytosol] + Phosphate [cytosol] + 1,2-dioctadecanoyl-sn-glycerol 3-phosphate [extracellular space]
   Genes: Soil761|Soil761.peg.3853 or Soil761|Soil761.peg.3898

106. MNXR102310_e
   H2O [cytosol] + ATP [cytosol] + 1,2-dioctadec-11-enoyl-sn-glycerol 3-phosphate [cytosol] -> H+ [cytosol] + ADP [cytosol] + Phosphate [cytosol] + 1,2-dioctadec-11-enoyl-sn-glycerol 3-phosphate [extracellular space]
   Genes: Soil761|Soil761.peg.3853 or Soil761|Soil761.peg.3898

107. MNXR102441_e
   H2O [cytosol] + Phosphatidylethanolamine (didodecanoyl, n-C12:0) [cytosol] + ATP [cytosol] -> H+ [cytosol] + ADP [cytosol] + Phosphate [cytosol] + Phosphatidylethanolamine (didodecanoyl, n-C12:0) [extracellular space]
   Genes: Soil761|Soil761.peg.3853 or Soil761|Soil761.peg.3898 or Soil761|Soil761.peg.628

108. MNXR102442_e
   H2O [cytosol] + Phosphatidylethanolamine (ditetradecanoyl, n-C14:0) [cytosol] + ATP [cytosol] -> H+ [cytosol] + ADP [cytosol] + Phosphate [cytosol] + Phosphatidylethanolamine (ditetradecanoyl, n-C14:0) [extracellular space]
   Genes: Soil761|Soil761.peg.3853 or Soil761|Soil761.peg.3898

109. MNXR102443_e
   H2O [cytosol] + ATP [cytosol] + Phosphatidylethanolamine (ditetradec-7-enoyl, n-C14:1) [cytosol] -> H+ [cytosol] + ADP [cytosol] + Phosphate [cytosol] + Phosphatidylethanolamine (ditetradec-7-enoyl, n-C14:1) [extracellular space]
   Genes: Soil761|Soil761.peg.3853 or Soil761|Soil761.peg.3898

110. MNXR102444_e
   H2O [cytosol] + ATP [cytosol] + Phosphatidylethanolamine (dihexadecanoyl, n-C16:0) [cytosol] -> H+ [cytosol] + ADP [cytosol] + Phosphate [cytosol] + Phosphatidylethanolamine (dihexadecanoyl, n-C16:0) [extracellular space]
   Genes: Soil761|Soil761.peg.3853 or Soil761|Soil761.peg.3898 or Soil761|Soil761.peg.628

111. MNXR102445_e
   H2O [cytosol] + ATP [cytosol] + Phosphatidylethanolamine (dihexadec-9enoyl, n-C16:1) [cytosol] -> H+ [cytosol] + ADP [cytosol] + Phosphate [cytosol] + Phosphatidylethanolamine (dihexadec-9enoyl, n-C16:1) [extracellular space]
   Genes: Soil761|Soil761.peg.3853 or Soil761|Soil761.peg.3898 or Soil761|Soil761.peg.628

112. MNXR102450_e
   H2O [cytosol] + ATP [cytosol] + Phosphatidylethanolamine (dioctadecanoyl, n-C18:0) [cytosol] -> H+ [cytosol] + ADP [cytosol] + Phosphate [cytosol] + Phosphatidylethanolamine (dioctadecanoyl, n-C18:0) [extracellular space]
   Genes: Soil761|Soil761.peg.3853 or Soil761|Soil761.peg.3898 or Soil761|Soil761.peg.628

113. MNXR102459_e
   H2O [cytosol] + Phosphatidylethanolamine (dioctadec-11-enoyl, n-C18:1) [cytosol] + ATP [cytosol] -> H+ [cytosol] + ADP [cytosol] + Phosphate [cytosol] + Phosphatidylethanolamine (dioctadec-11-enoyl, n-C18:1) [extracellular space]
   Genes: Soil761|Soil761.peg.3853 or Soil761|Soil761.peg.3898 or Soil761|Soil761.peg.628

114. MNXR102516_e
   Phosphatidylglycerol (didodecanoyl, n-C12:0) [cytosol] + H2O [cytosol] + ATP [cytosol] -> H+ [cytosol] + ADP [cytosol] + Phosphate [cytosol] + Phosphatidylglycerol (didodecanoyl, n-C12:0) [extracellular space]
   Genes: Soil761|Soil761.peg.3853 or Soil761|Soil761.peg.3898

115. MNXR102517_e
   H2O [cytosol] + ATP [cytosol] + Phosphatidylglycerol (ditetradecanoyl, n-C14:0) [cytosol] -> H+ [cytosol] + ADP [cytosol] + Phosphate [cytosol] + Phosphatidylglycerol (ditetradecanoyl, n-C14:0) [extracellular space]
   Genes: Soil761|Soil761.peg.3853 or Soil761|Soil761.peg.3898

116. MNXR102518_e
   H2O [cytosol] + Phosphatidylglycerol (ditetradec-7-enoyl, n-C14:1) [cytosol] + ATP [cytosol] -> H+ [cytosol] + ADP [cytosol] + Phosphate [cytosol] + Phosphatidylglycerol (ditetradec-7-enoyl, n-C14:1) [extracellular space]
   Genes: Soil761|Soil761.peg.3853 or Soil761|Soil761.peg.3898

117. MNXR102519_e
   H2O [cytosol] + ATP [cytosol] + Phosphatidylglycerol (dihexadecanoyl, n-C16:0) [cytosol] -> H+ [cytosol] + ADP [cytosol] + Phosphate [cytosol] + Phosphatidylglycerol (dihexadecanoyl, n-C16:0) [extracellular space]
   Genes: Soil761|Soil761.peg.3853 or Soil761|Soil761.peg.3898

118. MNXR102520_e
   H2O [cytosol] + ATP [cytosol] + Phosphatidylglycerol (dihexadec-9-enoyl, n-C16:1) [cytosol] -> H+ [cytosol] + ADP [cytosol] + Phosphate [cytosol] + Phosphatidylglycerol (dihexadec-9-enoyl, n-C16:1) [extracellular space]
   Genes: Soil761|Soil761.peg.3853 or Soil761|Soil761.peg.3898

119. MNXR102521_e
   H2O [cytosol] + ATP [cytosol] + Phosphatidylglycerol (dioctadecanoyl, n-C18:0) [cytosol] -> H+ [cytosol] + ADP [cytosol] + Phosphate [cytosol] + Phosphatidylglycerol (dioctadecanoyl, n-C18:0) [extracellular space]
   Genes: Soil761|Soil761.peg.3853 or Soil761|Soil761.peg.3898

120. MNXR102524_e
   Phosphatidylglycerol (dioctadec-11-enoyl, n-C18:1) [cytosol] + H2O [cytosol] + ATP [cytosol] -> H+ [cytosol] + ADP [cytosol] + Phosphate [cytosol] + Phosphatidylglycerol (dioctadec-11-enoyl, n-C18:1) [extracellular space]
   Genes: Soil761|Soil761.peg.3853 or Soil761|Soil761.peg.3898

121. MNXR102550_e
   H2O [cytosol] + ATP [cytosol] + Phosphatidylglycerophosphate (didodecanoyl, n-C12:0) [cytosol] -> H+ [cytosol] + ADP [cytosol] + Phosphate [cytosol] + Phosphatidylglycerophosphate (didodecanoyl, n-C12:0) [extracellular space]
   Genes: Soil761|Soil761.peg.3853 or Soil761|Soil761.peg.3898 or Soil761|Soil761.peg.628

122. MNXR102551_e
   H2O [cytosol] + ATP [cytosol] + Phosphatidylglycerophosphate (ditetradecanoyl, n-C14:0) [cytosol] -> H+ [cytosol] + ADP [cytosol] + Phosphate [cytosol] + Phosphatidylglycerophosphate (ditetradecanoyl, n-C14:0) [extracellular space]
   Genes: Soil761|Soil761.peg.3853 or Soil761|Soil761.peg.3898

123. MNXR102552_e
   H2O [cytosol] + ATP [cytosol] + Phosphatidylglycerophosphate (ditetradec-7-enoyl, n-C14:1) [cytosol] -> H+ [cytosol] + ADP [cytosol] + Phosphate [cytosol] + Phosphatidylglycerophosphate (ditetradec-7-enoyl, n-C14:1) [extracellular space]
   Genes: Soil761|Soil761.peg.3853 or Soil761|Soil761.peg.3898

124. MNXR102553_e
   H2O [cytosol] + ATP [cytosol] + Phosphatidylglycerophosphate (dihexadecanoyl, n-C16:0) [cytosol] -> H+ [cytosol] + ADP [cytosol] + Phosphate [cytosol] + Phosphatidylglycerophosphate (dihexadecanoyl, n-C16:0) [extracellular space]
   Genes: Soil761|Soil761.peg.3853 or Soil761|Soil761.peg.3898 or Soil761|Soil761.peg.628

125. MNXR102554_e
   H2O [cytosol] + ATP [cytosol] + Phosphatidylglycerophosphate (dihexadec-9-enoyl, n-C16:1) [cytosol] -> H+ [cytosol] + ADP [cytosol] + Phosphate [cytosol] + Phosphatidylglycerophosphate (dihexadec-9-enoyl, n-C16:1) [extracellular space]
   Genes: Soil761|Soil761.peg.3853 or Soil761|Soil761.peg.3898 or Soil761|Soil761.peg.628

126. MNXR102555_e
   H2O [cytosol] + ATP [cytosol] + Phosphatidylglycerophosphate (dioctadecanoyl, n-C18:0) [cytosol] -> H+ [cytosol] + ADP [cytosol] + Phosphate [cytosol] + Phosphatidylglycerophosphate (dioctadecanoyl, n-C18:0) [extracellular space]
   Genes: Soil761|Soil761.peg.3853 or Soil761|Soil761.peg.3898 or Soil761|Soil761.peg.628

127. MNXR102558_e
   H2O [cytosol] + ATP [cytosol] + Phosphatidylglycerophosphate (dioctadec-11-enoyl, n-C18:1) [cytosol] -> H+ [cytosol] + ADP [cytosol] + Phosphate [cytosol] + Phosphatidylglycerophosphate (dioctadec-11-enoyl, n-C18:1) [extracellular space]
   Genes: Soil761|Soil761.peg.3853 or Soil761|Soil761.peg.3898 or Soil761|Soil761.peg.628

128. MNXR102870_e
   H2O [cytosol] + ATP [cytosol] + Phosphate [extracellular space] -> H+ [cytosol] + ADP [cytosol] + 2 Phosphate [cytosol]
   Genes: Soil761|Soil761.peg.3373 or Soil761|Soil761.peg.3374

129. MNXR102872_e
   H+ [extracellular space] + Phosphate [extracellular space] <-> H+ [cytosol] + Phosphate [cytosol]
   Genes: Soil761|Soil761.peg.3370

130. MNXR104351_e
   H2O [cytosol] + ATP [cytosol] + L-Serine [extracellular space] -> H+ [cytosol] + L-Serine [cytosol] + ADP [cytosol] + Phosphate [cytosol]
   Genes: Soil761|Soil761.peg.3928

131. MNXR104352_c
   H+ [extracellular space] + L-Serine [extracellular space] <-> H+ [cytosol] + L-Serine [cytosol]
   Genes: Soil761|Soil761.peg.4189

132. MNXR104466_e
   H+ [extracellular space] + Sulfate [extracellular space] -> H+ [cytosol] + Sulfate [cytosol]
   Genes: Soil761|Soil761.peg.4138

133. MNXR138845_e
   Sulfur [extracellular space] <-> Sulfur [cytosol]
   Genes: none (spontaneous)

134. MNXR104655_e
   H2O [cytosol] + ATP [cytosol] + Sulfate [extracellular space] -> H+ [cytosol] + Sulfate [cytosol] + ADP [cytosol] + Phosphate [cytosol]
   Genes: Soil761|Soil761.peg.1003 or Soil761|Soil761.peg.1264 or Soil761|Soil761.peg.1266 or Soil761|Soil761.peg.1851 or (Soil761|Soil761.peg.1264 and Soil761|Soil761.peg.1266)

135. MNXR104805_e
   NADH [cytosol] + NADP+ [cytosol] + 2 H+ [extracellular space] -> 2 H+ [cytosol] + NADPH [cytosol] + NAD+ [cytosol]
   Genes: Soil761|Soil761.peg.3227 and Soil761|Soil761.peg.3228

136. MNXR104849_e
   H2O [cytosol] + ATP [cytosol] + L-Threonine [extracellular space] -> H+ [cytosol] + L-Threonine [cytosol] + ADP [cytosol] + Phosphate [cytosol]
   Genes: (Soil761|Soil761.peg.2609 and Soil761|Soil761.peg.630) or (Soil761|Soil761.peg.2607 and Soil761|Soil761.peg.2609 and Soil761|Soil761.peg.2610)

137. MNXR104850_e
   H+ [extracellular space] + L-Threonine [extracellular space] <-> H+ [cytosol] + L-Threonine [cytosol]
   Genes: Soil761|Soil761.peg.3934

138. MNXR100753_c
   2 H+ [cytosol] + H2 [cytosol] + Ubiquinone-8 [cytosol] -> Ubiquinol-8 [cytosol] + 2 H+ [extracellular space]
   Genes: Soil761|Soil761.peg.4306

Subsystem: Transport